Homo sapiens (cnapy-org/metabolic-pathway-maps): Ascorbate and Aldarate Metabolism
Organism: Homo sapiens
13 reactions and 13 genes.

1. D-Glucuronolactone:NAD+ oxidoreductase, mitochondrial (GLACOm), EC 1.2.1.3
   Glac c + 2 H2O + NAD+ → D-Glucarate + 3 H+ + NADH  (mitochondria)
   Genes: ALDH4A1 or ALDH4A1 or ALDH2 or ALDH1B1

2. Gluconolactonase, endoplasmic reticulum (GLNLASEer), EC 3.1.1.17, 3.1.1.25
   L-gulonate + H+ ⇌ Gullac c + H2O  (endoplasmic reticulum)

3. Glucuronolactone reductase (GLRASE), EC 1.1.1.20
   Gullac c + NADP+ ⇌ Glac c + H+ + NADPH  (cytosol)

4. D-Glucuronolactone:NAD+ oxidoreductase (GLACO), EC 1.2.1.3
   Glac c + 2 H2O + NAD+ → D-Glucarate + 3 H+ + NADH  (cytosol)
   Genes: ALDH1A2 or ALDH1A1 or ALDH3A1 or ALDH3A2 or ALDH9A1 or ALDH1A3 or ALDH1A2 or ALDH1A2 or ALDH3B1 or ALDH3B2

5. Uronolactonase, endoplasmic reticulum (UROLACer), EC 3.1.1.19
   D-Glucuronate + H+ ⇌ Glac c + H2O  (endoplasmic reticulum)

6. Ascorbic acid oxidase (ASCBOX)
   L-Ascorbate + 2 H+ + 2 Superoxide anion → Dhdascb c + 2 Hydrogen peroxide  (cytosol)

7. L-Dehydroascorbate lactonohydrolase (DASCBH), EC 3.1.1.17
   Dhdascb c + H2O → 2,3-Dioxo-L-gulonate + H+  (cytosol)

8. 2,3-dioxo-L-gulonate decarboxylase (L-lyxonate-forming) (DOGULND1), EC 4.1.1.-
   2,3-Dioxo-L-gulonate + H2O → CO2 + Lyxnt c  (cytosol)

9. 2,3-dioxo-L-gulonate decarboxylase (L-xylonate-forming) (DOGULND2), EC 4.1.1.-
   2,3-Dioxo-L-gulonate + H2O → CO2 + Xylnt c  (cytosol)

10. 2,3-dioxo-L-gulonate:hydrogen peroxide oxireductase (DOGULNO1)
   2,3-Dioxo-L-gulonate + Hydrogen peroxide → 2 H+ + Oxalate + Thrnt c  (cytosol)

11. 2,3-dioxo-L-gulonate:hydrogen peroxide oxireductase (DOGULNO2)
   2,3-Dioxo-L-gulonate + H2O → Eryth c + H+ + Oxalate  (cytosol)

12. Dehydroascorbate reductase (DASCBR)
   Dhdascb c + H+ + NADPH → L-Ascorbate + NADP+  (cytosol)
   Genes: GLRX2 or GLRX or GLRX2

13. Glutathione dehydrogenase (dehydroascorbate reductase) (GTHDH), EC 1.8.5.1
   Dhdascb c + 2 Reduced glutathione → L-Ascorbate + Oxidized glutathione  (cytosol)

Genes: GLRX2, GLRX, ALDH1A2, ALDH1A1, ALDH3A1, ALDH3A2, ALDH9A1, ALDH1A3, ALDH3B1, ALDH3B2, ALDH4A1, ALDH2, ALDH1B1